Cysteine and methionine metabolism in Yarrowia lipolytica CLIB122
Subsystem of blankName (bioengtaltech/eciYali5-GEM), a genome-scale metabolic model of Yarrowia lipolytica CLIB122. It holds 28 reactions and 20 genes.

1. homoserine O-trans-acetylase (549)
   L-homoserine + acetyl-CoA + 0.40134 prot_Q6C7H3 → O-acetyl-L-homoserine + coenzyme A  (cytoplasm)
   Genes: YALI0E00836g

2. cystathionine gamma-synthase (311)
   L-cysteine + O-acetyl-L-homoserine + 0.141781 prot_Q6C8S4 → H+_p+1 + acetate + L-cystathionine  (cytoplasm)
   Genes: YALI0D17402g

3. adenosylmethionine decarboxylase (145)
   H+_p+1 + S-adenosyl-L-methionine + 7.59804 prot_Q6C579 → S-adenosylmethioninamine + carbon dioxide  (cytoplasm)
   Genes: YALI0E20361g

4. spermidine synthase (1001_EXP_1)
   S-adenosylmethioninamine + putrescine + 0.566629 prot_Q6C706 → H+_p+1 + 5'-S-methyl-5'-thioadenosine + spermidine  (cytoplasm)
   Genes: YALI0E04763g

5. O-succinylhomoserine lyase (L-cysteine) (reversible) (815_REV_EXP_1)
   H+_p+1 + L-cystathionine + succinate + 0.491772 prot_Q6CAR4 → L-cysteine + O-succinyl-L-homoserine  (cytoplasm)
   Genes: YALI0D00605g

6. O-succinylhomoserine lyase (L-cysteine) (815_EXP_1)
   L-cysteine + O-succinyl-L-homoserine + 0.190688 prot_Q6CAR4 → H+_p+1 + L-cystathionine + succinate  (cytoplasm)
   Genes: YALI0D00605g

7. O-succinylhomoserine lyase (L-cysteine) (reversible) (815_REV_EXP_2)
   H+_p+1 + L-cystathionine + succinate + 0.649307 prot_Q6C2Q9 → L-cysteine + O-succinyl-L-homoserine  (cytoplasm)
   Genes: YALI0F05874g

8. O-succinylhomoserine lyase (L-cysteine) (815_EXP_2)
   L-cysteine + O-succinyl-L-homoserine + 0.293138 prot_Q6C2Q9 → H+_p+1 + L-cystathionine + succinate  (cytoplasm)
   Genes: YALI0F05874g

9. cystathionine b-lyase (308)
   H2O + L-cystathionine + 0.5304 prot_Q6CAR4 → pyruvate + L-homocysteine + ammonium  (cytoplasm)
   Genes: YALI0D00605g

10. homocysteine S-methyltransferase (544)
   L-homocysteine + S-adenosyl-L-methionine + 256.54 prot_Q6C0D6 → H+_p+1 + S-adenosyl-L-homocysteine + L-methionine  (cytoplasm)
   Genes: YALI0F25641g

11. adenosylhomocysteinase (144)
   S-adenosyl-L-homocysteine + H2O + 3.02723 prot_Q6C211 → L-homocysteine + adenosine  (cytoplasm)
   Genes: YALI0F11759g

12. 5-methyltetrahydropteroyltriglutamate-homocysteine S-methyltransferase (85)
   5-methyltetrahydropteroyltri-L-glutamic acid + L-homocysteine + 8.2962 prot_Q6C638 → tetrahydropteroyltri-L-glutamic acid + L-methionine  (cytoplasm)
   Genes: YALI0E12683g

13. methionine adenosyltransferase (726)
   ATP + H2O + L-methionine + 0.913652 prot_Q6CEM5 → diphosphate + S-adenosyl-L-methionine + phosphate  (cytoplasm)
   Genes: YALI0B14509g

14. O-succinylhomoserine lyase (elimination) (iNL786_EXP_1)
   O-succinyl-L-homoserine + 2.48853 prot_Q6CB42 → ammonium + 2-oxobutanoate + succinate  (cytoplasm)
   Genes: YALI0C22088g Closed in the default model.

15. O-succinylhomoserine lyase (elimination) (iNL786_EXP_2)
   O-succinyl-L-homoserine + 0.141781 prot_Q6C8S4 → ammonium + 2-oxobutanoate + succinate  (cytoplasm)
   Genes: YALI0D17402g Closed in the default model.

16. 5'-methylthioadenosine phosphorylase (75)
   5'-S-methyl-5'-thioadenosine + phosphate + 1.89445 prot_Q6CES3 → adenine + S-methyl-5-thio-alpha-D-ribose 1-phosphate  (cytoplasm)
   Genes: YALI0B13420g

17. 5-methylthioribose-1-phosphate isomerase (87)
   S-methyl-5-thio-alpha-D-ribose 1-phosphate + 24.5252 prot_Q6CGS4 → S-methyl-5-thio-D-ribulose 1-phosphate  (cytoplasm)
   Genes: YALI0A16698g

18. 5-methylthio-5-deoxy-D-ribulose 1-phosphate dehydratase (86)
   S-methyl-5-thio-D-ribulose 1-phosphate + 0.353668 prot_Q6CBB0 → 5-(methylsulfanyl)-2,3-dioxopentyl phosphate + H2O  (cytoplasm)
   Genes: YALI0C20427g

19. 2,3-diketo-5-methylthio-1-phosphopentane degradation reaction (13)
   5-(methylsulfanyl)-2,3-dioxopentyl phosphate + 3 H2O + 0.0116067 prot_Q6C8V1 + 0.00917751 prot_Q6CH03 → 6 H+_p+1 + 4-methylthio-2-oxobutanoate + formate + phosphate  (cytoplasm)
   Genes: YALI0A14498g and YALI0D16797g

20. 2-keto-4-methylthiobutyrate transamination (26)
   4-methylthio-2-oxobutanoate + L-glutamate + 0.780944 prot_standard → 2-oxoglutarate + L-methionine  (cytoplasm)

21. 5-methylthioribose-1-phosphate isomerase (reversible) (87_REV)
   S-methyl-5-thio-D-ribulose 1-phosphate + 4.12342 prot_Q6CGS4 → S-methyl-5-thio-alpha-D-ribose 1-phosphate  (cytoplasm)
   Genes: YALI0A16698g

22. spermidine synthase (1001_EXP_2)
   S-adenosylmethioninamine + putrescine + 0.402019 prot_Q6C3P7 → H+_p+1 + 5'-S-methyl-5'-thioadenosine + spermidine  (cytoplasm)
   Genes: YALI0E33143g

23. O-acetylhomoserine (thiol)-lyase (812)
   O-acetyl-L-homoserine + methanethiol + 1.01069 prot_Q6C7U9 → H+_p+1 + acetate + L-methionine  (cytoplasm)
   Genes: YALI0D25168g

24. O-acetylhomoserine (thiol)-lyase (813)
   O-acetyl-L-homoserine + hydrogen sulfide + 1.06461 prot_Q6C7U9 → H+_p+1 + L-homocysteine + acetate  (cytoplasm)
   Genes: YALI0D25168g

25. serine O-acetyltransferase (992)
   L-serine + acetyl-CoA + 0.780944 prot_standard → O-acetyl-L-serine + coenzyme A  (cytoplasm)

26. cysteine synthase (312)
   hydrogen sulfide + O-acetyl-L-serine + 0.0550659 prot_Q6C7U9 → H+_p+1 + acetate + L-cysteine  (cytoplasm)
   Genes: YALI0D25168g

27. L-Serine hydro-lyase (R00590_EXP_1)
   L-serine + 0.0165114 prot_Q6C6D8 → dehydroalanine + H2O  (cytoplasm)
   Genes: YALI0E10307g

28. L-Serine hydro-lyase (R00590_EXP_2)
   L-serine + 0.0185033 prot_Q6CEE8 → dehydroalanine + H2O  (cytoplasm)
   Genes: YALI0B16214g

Genes: YALI0E04763g, YALI0E33143g, YALI0A14498g, YALI0D16797g, YALI0F11759g, YALI0E20361g, YALI0D00605g, YALI0D17402g, YALI0D25168g, YALI0F25641g, YALI0E00836g, YALI0B14509g, YALI0B13420g, YALI0F05874g, YALI0E12683g, YALI0C20427g, YALI0A16698g, YALI0E10307g, YALI0B16214g, YALI0C22088g